Histidine metabolism in Staphylococcus epidermidis NIHLM057
Subsystem of AGORA2 Staphylococcus epidermidis NIHLM057, a genome-scale metabolic model of Staphylococcus epidermidis NIHLM057, version 2.01. It holds 13 reactions and 19 genes.

reaction | equation | compartment | EC | gene rule | PMID
ATPPRT: ATP phosphoribosyltransferase | ATP + 5-Phospho-alpha-D-ribose 1-diphosphate → Diphosphate + 1-(5-Phosphoribosyl)-ATP | cytosol | 2.4.2.17 | 979205.3.1073_2.peg or 979205.3.1074_1.peg | -
PRATPP: phosphoribosyl-ATP pyrophosphatase | H2O + 1-(5-Phosphoribosyl)-ATP → H+ + Diphosphate + 1-(5-Phosphoribosyl)-AMP | cytosol | 3.6.1.31 | 979205.3.1080_5_4.peg | -
PRAMPC: phosphoribosyl-AMP cyclohydrolase | H2O + 1-(5-Phosphoribosyl)-AMP → 1-(5-Phosphoribosyl)-5-[(5-phosphoribosylamino)methylideneamino]imidazole-4-carboxamide | cytosol | 3.5.4.19 | 979205.3.1080_5_4.peg | -
PRMICI: 1-(5-phosphoribosyl)-5-[(5-phosphoribosylamino)methylideneamino)imidazole-4-carboxamide isomerase | 1-(5-Phosphoribosyl)-5-[(5-phosphoribosylamino)methylideneamino]imidazole-4-carboxamide ⇌ 5-[(5-phospho-1-deoxyribulos-1-ylamino)methylideneamino]-1-(5-phosphoribosyl)imidazole-4-carboxamide | cytosol | 5.3.1.16 | 979205.3.1078_6.peg | -
IG3PS: Imidazole-glycerol-3-phosphate synthase | L-glutamine + 5-[(5-phospho-1-deoxyribulos-1-ylamino)methylideneamino]-1-(5-phosphoribosyl)imidazole-4-carboxamide → 5-Amino-1-(5-Phospho-D-ribosyl)imidazole-4-carboxamide + D-erythro-1-(Imidazol-4-yl)glycerol 3-phosphate + L-glutamate + H+ | cytosol | 2.4.2.- | 979205.3.1077_7.peg | -
IGPDH: imidazoleglycerol-phosphate dehydratase | D-erythro-1-(Imidazol-4-yl)glycerol 3-phosphate → H2O + 3-(Imidazol-4-yl)-2-oxopropyl phosphate | cytosol | 4.2.1.19 | 979205.3.1076_8.peg | -
FGLU: formimidoylglutamase | N-Formimidoyl-L-glutamate + H2O + H+ → Formamide + L-glutamate | cytosol | 3.5.3.8 | HMPREF9989_RS01655 or HMPREF9989_RS04350 | -
HISTD: histidinol dehydrogenase | H2O + L-Histidinol + 2 NAD+ → 3 H+ + L-histidine + 2 NADH | cytosol | 1.1.1.23 | 979205.3.1075_15.peg | -
HISTDOX: L-histidinol:NAD+ oxidoreductase | L-Histidinol + NAD+ ⇌ H+ + L-Histidinal + NADH | cytosol | - | (WP_002496017.1 or HMPREF9989_RS05490) or (WP_002496017.1 or HMPREF9989_RS05490) | -
HISTLOX: L-histidinal:NAD+ oxidoreductase | H2O + L-Histidinal + NAD+ → 2 H+ + L-histidine + NADH | cytosol | - | (WP_002496017.1 or HMPREF9989_RS05490) or (WP_002496017.1 or HMPREF9989_RS05490) | -
IMACTD: Imidazole Acetaldeyde Dehydrogenase | H2O + imidazole-4-acetaldehyde + NAD+ → 2 H+ + imidazol-4-ylacetate + NADH | cytosol | 1.2.1.3 | HMPREF9989_RS10165 or WP_002447113.1 or HMPREF9989_RS09670 or WP_002497020.1 or WP_002496329.1 or WP_002475465.1 | -
INHINDH: iad[c] amidohydrolase | H2O + Indole-3-acetamide → indole-3-acetate + Ammonium | cytosol | 3.5.1.4 | HMPREF9989_RS11890 | -
NFASPAH: N-Formyl-L-aspartate amidohydrolase | H2O + N-Formyl-L-aspartate ⇌ L-aspartate + Formate | cytosol | - | HMPREF9989_RS10155 | -